Glycine, serine and threonine metabolism in Nautilia profundicola AmH
Subsystem of KBase model GCF_000021725.1, a genome-scale metabolic model of Nautilia profundicola AmH. It holds 14 reactions and 12 genes.
The model file names no subsystems; reactions are grouped by the subsystem or pathway that their identifiers have in BiGG, VMH, KEGG or MetaCyc, so a group may be only a fragment of its pathway.

- NAD + Dihydrolipolprotein ⇌ NADH + H+ + Lipoylprotein in the cytosol. dihydrolipoylprotein:NAD+ oxidoreductase (EC 1.8.1.4), encoded by NAMH_RS03810.
- ATP + L-Aspartate ⇌ ADP + 4-Phospho-L-aspartate in the cytosol. ATP:L-aspartate 4-phosphotransferase (EC 2.7.2.4), encoded by NAMH_RS05990.
- NADPH + H+ + 4-Phospho-L-aspartate → NADP + Phosphate + L-Aspartate4-semialdehyde in the cytosol. L-Aspartate-4-semialdehyde:NADP+ oxidoreductase (phosphorylating) (EC 1.2.1.11), encoded by NAMH_RS03315.
- NAD + L-Homoserine ⇌ NADH + H+ + L-Aspartate4-semialdehyde in the cytosol. L-Homoserine:NAD+ oxidoreductase (EC 1.1.1.3), encoded by NAMH_RS02325.
- NADP + L-Homoserine ⇌ NADPH + H+ + L-Aspartate4-semialdehyde in the cytosol. L-Homoserine:NADP+ oxidoreductase (EC 1.1.1.3), encoded by NAMH_RS02325.
- H2O + Glycine + 5-10-Methylenetetrahydrofolate ⇌ L-Serine + Tetrahydrofolate in the cytosol. 5,10-Methylenetetrahydrofolate:glycine hydroxymethyltransferase (EC 2.1.2.1), encoded by NAMH_RS04440.
- L-Serine + Indoleglycerol phosphate → H2O + L-Tryptophan + Glyceraldehyde3-phosphate in the cytosol. L-serine hydro-lyase [adding 1-C-(indol-3-yl)glycerol 3-phosphate; L-tryptophan and glyceraldehyde-3-phosphate-forming] (EC 4.2.1.20), encoded by NAMH_RS03375 and NAMH_RS04530.
- ATP + L-Homoserine ⇌ ADP + H+ + O-Phospho-L-homoserine in the cytosol. ATP:L-homoserine O-phosphotransferase (EC 2.7.1.39), encoded by NAMH_RS07605.
- H2O + O-Phospho-L-homoserine → Phosphate + L-Threonine in the cytosol. O-phospho-L-homoserine phosphate-lyase (adding water;L-threonine-forming) (EC 4.2.3.1, 4.2.99.2), encoded by NAMH_RS06510.
- L-Threonine → NH3 + 2-Oxobutyrate in the cytosol. L-threonine ammonia-lyase (2-oxobutanoate-forming) (EC 4.3.1.19), no gene assigned.
- ATP + Glycerate → ADP + H+ + 3-Phosphoglycerate in the cytosol. ATP:(R)-glycerate 3-phosphotransferase (EC 2.7.1.31), no gene assigned.
- NAD + 3-Phosphoglycerate ⇌ NADH + H+ + 3-Phosphonooxypyruvate in the cytosol. 3-Phospho-D-glycerate:NAD+ 2-oxidoreductase (EC 1.1.1.95), encoded by NAMH_RS04515 and NAMH_RS00305.
- L-Glutamate + 3-Phosphonooxypyruvate → 2-Oxoglutarate + phosphoserine in the cytosol. 3-Phosphoserine:2-oxoglutarate aminotransferase (EC 2.6.1.52), no gene assigned.
- H2O + phosphoserine → Phosphate + L-Serine in the cytosol. O-phospho-L-serine phosphohydrolase (EC 3.1.3.3), encoded by NAMH_RS05480.

Genes: NAMH_RS03810, NAMH_RS05990, NAMH_RS04440, NAMH_RS02325, NAMH_RS03315, NAMH_RS07605, NAMH_RS05480, NAMH_RS06510, NAMH_RS04515, NAMH_RS00305, NAMH_RS03375, NAMH_RS04530